One subsystem of AGORA2 Enterococcus faecalis R712, a genome-scale metabolic model of Enterococcus faecalis R712, version 2.01: 3 reactions and 4 genes.

1. acetolactate decarboxylase, EC 4.1.1.5
   (S)-2-Acetolactate + H+ -> (R)-Acetoin + CO2  (cytosol)
   Genes: WP_002369572.1 or HMPREF9377_RS08960

2. acetoin dehydrogenase complex, EC 2.3.1.190
   (R)-Acetoin + CoA + NAD+ <-> Acetaldehyde + Acetyl-CoA + H+ + NADH  (cytosol)

3. Butyrate kinase, reversible, EC 2.7.2.7
   ATP + Butyrate <-> ADP + Butanoyl phosphate  (cytosol)
   Genes: HMPREF9377_RS07380 or WP_002369343.1

Genes: WP_002369572.1, HMPREF9377_RS08960, HMPREF9377_RS07380, WP_002369343.1

Subsystem: Butanoate metabolism